# Cardiolipin Biosynthesis CL(i-13:0/a-13:0/i-22:0/18:2(9Z,11Z))[rac] (SMP0542651)

Organism: Bos taurus
Category: Metabolite Pathway / Metabolic
Propagated by homology from SMP0357770

## Summary
Cardiolipin (CL) is an important component of the inner mitochondrial membrane where it constitutes about 20% of the total lipid composition. It is essential for the optimal function of numerous enzymes that are involved in mitochondrial energy metabolism (Wikipedia). Cardiolipin biosynthesis occurs mainly in the mitochondria, but there also exists an alternative synthesis route for CDP-diacylglycerol that takes place in the endoplasmic reticulum. This second route may supplement this pathway. All membrane-localized enzymes are coloured dark green in the image. First, dihydroxyacetone phosphate (or glycerone phosphate) from glycolysis is used by the cytosolic enzyme glycerol-3-phosphate dehydrogenase [NAD(+)] to synthesize sn-glycerol 3-phosphate. Second, the mitochondrial outer membrane enzyme glycerol-3-phosphate acyltransferase esterifies an acyl-group to the sn-1 position of sn-glycerol 3-phosphate to form 1-acyl-sn-glycerol 3-phosphate (lysophosphatidic acid or LPA). Third, the enzyme 1-acyl-sn-glycerol-3-phosphate acyltransferase converts LPA into phosphatidic acid (PA or 1,2-diacyl-sn-glycerol 3-phosphate) by esterifying an acyl-group to the sn-2 position of the glycerol backbone. PA is then transferred to the inner mitochondrial membrane to continue cardiolipin synthesis. Fourth, magnesium-dependent phosphatidate cytidylyltransferase catalyzes the conversion of PA into CDP-diacylglycerol. Fifth, CDP-diacylglycerol--glycerol-3-phosphate 3-phosphatidyltransferase synthesizes phosphatidylglycerophosphate (PGP). Sixth, phosphatidylglycerophosphatase and protein-tyrosine phosphatase dephosphorylates PGP to form phosphatidylglycerol (PG). Last, cardiolipin synthase catalyzes the synthesis of cardiolipin by transferring a phosphatidyl group from a second CDP-diacylglycerol to PG. It requires a divalent metal cation cofactor.

## Proteins
Glycerol-3-phosphate dehydrogenase [NAD(+)], cytoplasmic (GPD1, Q5EA88); Glycerol-3-phosphate dehydrogenase [NAD(+)], cytoplasmic (GPD1, Q2HJE6); Phosphatidate cytidylyltransferase 2 (CDS2, A0JNC1); CDP-diacylglycerol--glycerol-3-phosphate 3-phosphatidyltransferase, mitochondrial (PGS1, Q2KJ28); Glycerol-3-phosphate acyltransferase; 1-Acyl-sn-glycerol-3-phosphate acyltransferase epsilon; Phosphatidylglycerophosphatase and protein-tyrosine phosphatase 1; Cardiolipin synthase

## Genes in the diagram
GPAM, AGPAT4, PTPMT1, CRLS1

## Metabolites
Anteisotridecanoyl-CoA; CDP-DG(i-13:0/a-13:0); CDP-DG(i-22:0/18:2(9Z,11Z)); Coenzyme A; Cytidine monophosphate; Cytidine triphosphate; Dihydroxyacetone phosphate; Glycerol 3-phosphate; Hydrogen Ion; Isotridecanoyl-CoA; LysoPA(i-13:0/0:0); NAD; NADH; PA(i-13:0/a-13:0); PG(16:0/16:0); PGP(i-13:0/a-13:0); Phosphate; Pyrophosphate; Water

## Reactions among these elements
1. Dihydroxyacetone phosphate + NADH => Glycerol 3-phosphate + NAD; catalysed by Glycerol-3-phosphate dehydrogenase [NAD(+)], cytoplasmic (GPD1)
2. Isotridecanoyl-CoA + Glycerol 3-phosphate => Coenzyme A + LysoPA(i-13:0/0:0); catalysed by Glycerol-3-phosphate acyltransferase
3. LysoPA(i-13:0/0:0) + Anteisotridecanoyl-CoA => PA(i-13:0/a-13:0) + Coenzyme A; catalysed by 1-Acyl-sn-glycerol-3-phosphate acyltransferase epsilon
4. Cytidine triphosphate + PA(i-13:0/a-13:0) => Pyrophosphate + CDP-DG(i-13:0/a-13:0); catalysed by Phosphatidate cytidylyltransferase 2
5. CDP-DG(i-13:0/a-13:0) + Glycerol 3-phosphate => PGP(i-13:0/a-13:0) + Cytidine monophosphate; catalysed by CDP-diacylglycerol--glycerol-3-phosphate 3-phosphatidyltransferase, mitochondrial

## References
PMID 16305752, PMID 16276094, PMID 19393038